Valine, leucine, and isoleucine metabolism in Bacillus sp. bc15
Subsystem of Bacillus_sp._bc15 (ranjanpornl/smetana_tests), a genome-scale metabolic model of Bacillus sp. bc15. It holds 8 reactions and 6 genes.
The model file names no subsystems; reactions are grouped by the subsystem or pathway that their identifiers have in BiGG, VMH, KEGG or MetaCyc, so a group may be only a fragment of its pathway.

reaction | equation | compartment | EC | gene rule | PMID
Dihydroxy-acid dehydratase (2,3-dihydroxy-3-methylbutanoate) | (R)-2,3-Dihydroxy-3-methylbutanoate -> 3-Methyl-2-oxobutanoate + H2O | cytosol | 4.2.1.9 | BUA87_RS00655 | -
Valine transaminase | 2-Oxoglutarate + L-Valine <-> 3-Methyl-2-oxobutanoate + L-Glutamate | cytosol | 2.6.1.42, 2.6.1.6 | BUA87_RS00635 or BUA87_RS03990 | -
Isoleucine transaminase | 2-Oxoglutarate + L-Isoleucine <-> (S)-3-Methyl-2-oxopentanoate + L-Glutamate | cytosol | 2.6.1.42 | BUA87_RS00635 | -
Valine dehydrogenase | H2O + L-Isoleucine + NAD+ <-> (S)-3-Methyl-2-oxopentanoate + H+ + NADH + Ammonium | cytosol | - | - | -
Leucine transaminase (irreversible) | 4-Methyl-2-oxopentanoate + L-Glutamate -> 2-Oxoglutarate + L-Leucine | cytosol | 2.6.1.42, 2.6.1.6, 2.6.1.67 | - | -
L leucine dehydrogenase | H2O + L-Leucine + NAD+ <-> 4-Methyl-2-oxopentanoate + H+ + NADH + Ammonium | cytosol | 1.4.1.9 | BUA87_RS16630 | -
Ketol-acid reductoisomerase (2,3-dihydroxy-3-methylbutanoate) | (R)-2,3-Dihydroxy-3-methylbutanoate + NADP+ <-> (S)-2-Acetolactate + H+ + NADPH | cytosol | 1.1.1.383, 1.1.1.86 | BUA87_RS00650 or BUA87_RS10580 | -
Ketol-acid reductoisomerase (2-Acetolactate) | (S)-2-Aceto-2-hydroxybutanoate + H+ + NADPH <-> (R)-2,3-Dihydroxy-3-methylpentanoate + NADP+ | cytosol | 1.1.1.86 | BUA87_RS00650 or BUA87_RS10580 | -

Genes: BUA87_RS00655, BUA87_RS00635, BUA87_RS00650, BUA87_RS10580, BUA87_RS16630, BUA87_RS03990